One subsystem of KBase model GCF_000265425.1, a genome-scale metabolic model of Terriglobus roseus DSM 18391: 4 reactions and 10 genes.
The model file names no subsystems; reactions are grouped by the subsystem or pathway that their identifiers have in BiGG, VMH, KEGG or MetaCyc, so a group may be only a fragment of its pathway.

1. D-erythrose 4-phosphate:NAD+ oxidoreductase, EC 1.2.1.72
   H2O + NAD + D-Erythrose4-phosphate => NADH + 2 H+ + 4-Phosphoerythronate  (cytosol)
   Genes: TERRO_RS06930
   KEGG R01825

2. O-Phospho-4-hydroxy-L-threonine phospho-lyase (adding water), EC 4.2.3.1
   H2O + 4-(Phosphonooxy)-threonine => Phosphate + 4-Hydroxy-L-threonine  (cytosol)
   Genes: TERRO_RS11215 and TERRO_RS15780 and TERRO_RS12985 and TERRO_RS06590
   KEGG R05086

3. Pyridoxal 5-phosphate synthase
   L-Glutamine + Glyceraldehyde3-phosphate + D-Ribulose5-phosphate => 3 H2O + Phosphate + Pyridoxal phosphate + L-Glutamate + H+  (cytosol)
   Genes: (TERRO_RS11450 and TERRO_RS09680) or (TERRO_RS09670 and TERRO_RS11440)

4. O-Phospho-4-hydroxy-L-threonine:2-oxoglutarate aminotransferase, EC 2.6.1.52
   2-Oxoglutarate + 4-(Phosphonooxy)-threonine <=> L-Glutamate + 2-Oxo-3-hydroxy-4-phosphobutanoate  (cytosol)
   Genes: TERRO_RS01880
   KEGG R05085

Subsystem: Vitamin B6 metabolism